pyrimidine deoxyribonucleotides de novo biosynthesis II in an organism that the file does not name
Subsystem of halo_metacyc_kegg (Halo-GEM), a genome-scale metabolic model of an organism that the file does not name. It holds 5 reactions and 6 genes.

1. dCTP deaminase (DCTP-DEAM-RXN), EC 3.5.4.13
   dCTP + H+ + H2O => ammonium + dUTP  (system)
   Genes: TD01GL001652

2. dUTP diphosphatase;dUTP pyrophosphohydrolase;deoxyuridine 5'-triphosphate nucleotidohydrolase (DUTP-PYROP-RXN), EC 3.6.1.23, 3.6.1.9
   dUTP + H2O => dUMP + diphosphate + H+  (system)
   Genes: TD01GL000505

3. thymidylate synthase;5,10-methylenetetrahydrofolate:dUMP C-methyltransferase;dTMP synthase (THYMIDYLATESYN-RXN), EC 2.1.1.45
   dUMP + (-)CH2H4folate => DIHYDROFOLATE-GLU-N + dTMP  (system)
   Genes: TD01GL002540

4. dTMP kinase;thymidylate kinase (DTMPKI-RXN), EC 2.7.4.12, 2.7.4.13, 2.7.4.9
   ATP + dTMP => ADP + dTDP  (system)
   Genes: TD01GL002262

5. dTDP kinase (DTDPKIN-RXN), EC 2.7.4.6
   ATP + dTDP => ADP + dTTP  (system)
   Genes: TD01GL000661 or TD01GL003061

Genes: TD01GL000661, TD01GL003061, TD01GL001652, TD01GL002540, TD01GL000505, TD01GL002262